One subsystem of AGORA 1.03 Paenibacillus graminis C4D1M, a genome-scale metabolic model of Paenibacillus graminis C4D1M: 12 reactions and 8 genes.

- D-Erythrose 4-phosphate + H2O + NAD+ <=> 4-Phospho-D-erythronate + 2 H+ + NADH in the cytosol. Erythrose 4-phosphate dehydrogenase (EC 1.2.1.72), encoded by g.1267.peg.4428.
- L-glutamate(1-) + 2-Oxo-3-hydroxy-4-phosphobutanoate <=> 2-Oxoglutarate + O-Phospho-4-hydroxy-L-threonine in the cytosol. O-Phospho-4-hydroxy-L-threonine:2-oxoglutarate aminotransferase (EC 2.6.1.52), encoded by g.1267.peg.3724.
- H2O + O-Phospho-4-hydroxy-L-threonine => 4-Hydroxy-L-threonine + phosphate in the cytosol. 4-Hydroxy-L-threonine synthase (EC 4.2.3, 4.2.3.1), encoded by g.1267.peg.1163.
- NAD+ + O-Phospho-4-hydroxy-L-threonine <=> 2-Amino-3-oxo-4-phosphonooxybutyrate + H+ + NADH in the cytosol. NAD-dependent threonine 4-phosphate dehydrogenase, encoded by g.1267.peg.797 or g.1267.peg.797.
- 2-Amino-3-oxo-4-phosphonooxybutyrate + H+ => 3-Amino-2-oxopropyl phosphate + CO2 in the cytosol. 4-hydroxythreonine-4-phosphate dehydrogenase, encoded by g.1267.peg.797.
- 3-Amino-2-oxopropyl phosphate + 1-deoxy-D-xylulose 5-phosphate => 2 H2O + H+ + Pyridoxine 5-phosphate + phosphate in the cytosol. pyridoxine 5-phosphate synthase, encoded by g.1267.peg.4456.
- O2 + Pyridoxine 5-phosphate => Hydrogen peroxide + Pyridoxal 5-phosphate in the cytosol. Pyridoxine 5-Phosphate Oxidase, encoded by g.1267.peg.2024.
- NAD+ + Pyridoxine 5-phosphate => H+ + NADH + Pyridoxal 5-phosphate in the cytosol. pyridoxine 5-phosphate oxidase (anaerboic, no gene assigned.
- ATP + Pyridoxamine => ADP + H+ + Pyridoxamine 5-phosphate in the cytosol. Pyridoxamine Kinase (EC 2.7.1.35), encoded by g.1267.peg.4194 or g.1267.peg.271.
- H2O + O2 + Pyridoxamine 5-phosphate => Hydrogen peroxide + Ammonium + Pyridoxal 5-phosphate in the cytosol. Pyridoxamine 5-Phosphate Oxidase, encoded by g.1267.peg.2024.
- ATP + Pyridoxal => ADP + H+ + Pyridoxal 5-phosphate in the cytosol. Pyridoxal Kinase (EC 2.7.1.35), encoded by g.1267.peg.4194 or g.1267.peg.271.
- ATP + Pyridoxine => ADP + H+ + Pyridoxine 5-phosphate in the cytosol. Pyridoxine Kinase (EC 2.7.1.35), encoded by g.1267.peg.4194 or g.1267.peg.271.

Subsystem: Vitamin B6 metabolism